One subsystem of AGORA2 Escherichia coli KTE156, a genome-scale metabolic model of Escherichia coli KTE156, version 2.01: 7 reactions and 7 genes.

reaction | equation | compartment | EC | gene rule | PMID
UDP-apiose:apigenin 7-O-beta-D-glucoside 2-O-beta-D-apiofuranosyltransferase | Apigenin 7-O-beta-D-glucoside + UDP-apiose <-> Apigenin 7-O-[beta-D-apiosyl-(1->2)-beta-D-glucoside] + H+ + UDP | cytosol | - | A31A_RS17405 | -
ATP:L-arabinose 1-phosphotransferase | L-arabinose + ATP <-> ADP + beta-L-Arabinose 1-phosphate | cytosol | - | A31A_RS00320 or WP_000144059.1 | -
a-galactosidase (stachyose) | H2O + Stachyose <-> D-Galactose + Raffinose | cytosol | 3.2.1.22 | A31A_RS20530 | -
Raffinose galactohydrolase | H2O + Raffinose -> D-Galactose + Sucrose | cytosol | 3.2.1.22 | A31A_RS20530 | -
sucrose hydrolyzing enzyme | H2O + Sucrose -> D-Fructose + D-glucose | cytosol | 3.2.1.26 | A31A_RS15950 | -
raffinose hydrolyzing enzyme | H2O + Raffinose -> D-Fructose + Melibiose | cytosol | 3.2.1.26 | A31A_RS01560 or A31A_RS01570 | -
a-galactosidase (melibiose) | H2O + Melibiose -> D-Galactose + D-glucose | cytosol | 3.2.1.22 | A31A_RS20530 | -

Subsystem: Plant polysaccharide degradation